A KEGG organism pathway
Organism: Escherichia coli DH1 (Prokaryotes > Bacteria > Enterobacteria > Escherichia)
The steps and any description are KEGG's general ones. This genome's genes are matched to them by orthology.

[Interactions and regulation (reference wiring, genes placed by orthology)]
- cheA activates cheY and cheB by phosphorylation.
- cheB activates and inhibits tsr group (tsr, tar, trg, tap) and aer by demethylation.
- aer activates the complex of cheW + cheA.
- tsr group activates the complex of cheW + cheA.
- cheY acts indirectly on the complex of fliN + fliM + fliG.
- The complex of fliN + fliM + fliG acts indirectly on the complex of motA + motB/mbhA.
- cheR activates and inhibits tsr group and aer by methylation.
- cheZ inhibits cheY by dephosphorylation.
- fliN inhibits cheY by dephosphorylation.
- Maltose activates malE.
- malE activates tar.
- tar activates the complex of cheW + cheA.
- D-Ribose activates rbsB.
- rbsB activates trg.
- trg activates the complex of cheW + cheA.
- D-Galactose activates mglB.
- mglB activates trg.
- Dipeptide activates dppA.
- dppA activates tap.
- tap activates the complex of cheW + cheA.
- Serine activates tsr.
- tsr activates the complex of cheW + cheA.
- L-Aspartate activates tar.

[Genes]
- tsr (ECDH1ME8569_4212): methyl-accepting chemotaxis protein I, serine sensor receptor [K05874]
- tar (ECDH1ME8569_1832): methyl-accepting chemotaxis protein II [K05875]
- trg (ECDH1ME8569_1363): methyl-accepting chemotaxis protein III, ribose and galactose sensor receptor [K05876]
- tap (ECDH1ME8569_1831): methyl-accepting protein IV [K05877]
- aer (ECDH1ME8569_2967): fused signal transducer for aerotaxis sensory component/methyl accepting chemotaxis component [K03776]
- malE (ECDH1ME8569_3890): maltose-binding periplasmic protein precursor [K10108]
- rbsB (ECDH1ME8569_3639): D-ribose transporter subunit RbsB [K10439]
- mglB (ECDH1ME8569_2086): galactose/methyl galactoside ABC transport system [K10540]
- dppA (ECDH1ME8569_3424): dipeptide transporter [K12368]
- cheA (ECDH1ME8569_1834): chemotaxis protein CheA [K03407; EC 2.7.13.3]
- cheW (ECDH1ME8569_1833): chemotaxis protein cheW [K03408]
- cheY (ECDH1ME8569_1828): chemotaxis protein cheY [K03413]
- cheZ (ECDH1ME8569_1827): chemotaxis regulator CheZ [K03414]
- cheB (ECDH1ME8569_1829): chemotaxis-specific methylesterase [K03412; EC 3.1.1.61, 3.5.1.44]
- cheR (ECDH1ME8569_1830): chemotaxis methyltransferase CheR [K00575; EC 2.1.1.80]
- fliG (ECDH1ME8569_1879): flagellar motor switch protein fliG [K02410]
- fliM (ECDH1ME8569_1885): flagellar motor switch protein FliM [K02416]
- fliN (ECDH1ME8569_1886): flagellar motor switch protein FliN [K02417]
- motA (ECDH1ME8569_1836): flagellar motor protein MotA [K02556]
- motB (ECDH1ME8569_1835): chemotaxis protein motB [K02557]
- mbhA (ECDH1ME8569_0218): putative motility protein [K02557]

This pathway is Bacterial chemotaxis - Escherichia coli DH1.
KEGG pathway edj02030
Class: Cellular Processes > Cell motility
